Pyruvate metabolism - Borrelia afzelii (Maryland)
KEGG pathway bafz00620
Organism: Borrelia afzelii (Maryland) (Prokaryotes > Bacteria > Spirochaetota > Borreliella)
Genes are placed on KEGG's reference pathway by orthology. The organism may not use every step.
Class: Metabolism > Carbohydrate metabolism

Phosphate acetyltransferase-acetate kinase pathway, acetyl-CoA => acetate (module M00579, complete in this genome)
1. Acetyl-CoA <=> Acetyl phosphate. Acetyl-CoA + Orthophosphate <=> CoA + Acetyl phosphate (R00230, EC 2.3.1.8). Catalysed by phosphate acetyltransferase: pta (BafPKo_0605).
2. Acetyl phosphate <=> Acetate. ATP + Acetate <=> ADP + Acetyl phosphate (R00315, EC 2.7.2.1). Catalysed by acetate kinase: ackA (BafPKo_0644).

Further reactions
- Phosphoenolpyruvate => Pyruvate. ATP + Pyruvate <=> ADP + Phosphoenolpyruvate (R00200, EC 2.7.1.40). Catalysed by pyruvate kinase: pyk (BafPKo_0348).
- Acetyl phosphate => Acetate. Acetyl phosphate + H2O <=> Acetate + Orthophosphate (R00317, EC 3.6.1.7). Catalysed by acylphosphatase: BafPKo_B0001.
- Acetyl-CoA => Acetoacetyl-CoA. 2 Acetyl-CoA <=> CoA + Acetoacetyl-CoA (R00238, EC 2.3.1.9). Catalysed by acetyl-CoA C-acetyltransferase: BafPKo_0107.
- Phosphoenolpyruvate => Pyruvate. Nucleoside triphosphate + Pyruvate <=> NDP + Phosphoenolpyruvate (R02320, EC 2.7.1.40). Catalysed by pyruvate kinase: pyk.
- (S)-Lactate <=> Pyruvate. (S)-Lactate + NAD+ <=> Pyruvate + NADH + H+ (R00703, EC 1.1.1.27). Catalysed by L-lactate dehydrogenase: BafPKo_0085.

Modules complete in this genome
- Phosphate acetyltransferase-acetate kinase pathway, acetyl-CoA => acetate (M00579)
